Reactions with no subsystem in Escherichia coli (genome 562.29093) (part 4 of 5)
Subsystem of BiGGr 562_29093, a genome-scale metabolic model of Escherichia coli (genome 562.29093). It holds 580 reactions and 255 genes.

350. Hydrogen peroxide reductase (thioredoxin) (__Ecoli_panGEMs__THIORDXi)
   hydrogen peroxide + Reduced thioredoxin → 2 H2O + Oxidized thioredoxin  (cytosol)
   Genes: (ALAOHMFO_03130 and ALAOHMFO_01579) or ALAOHMFO_00088 or (ALAOHMFO_01678 and ALAOHMFO_01579)

351. DsbD reductase (__Ecoli_panGEMs__DSBDR)
   Fused thiol:disulfide interchange protein (oxidized) + Reduced thioredoxin → Fused thiol:disulfide interchange protein (reduced) + Oxidized thioredoxin  (cytosol)
   Genes: (ALAOHMFO_01678 and ALAOHMFO_03628) or (ALAOHMFO_03130 and ALAOHMFO_03628)

352. Heme O synthase (__Ecoli_panGEMs__HEMEOS)
   2-trans,6-trans-farnesyl diphosphate(3-) + H2O + ferroheme b(2-) → ferroheme o(2-) + diphosphate(3-)  (cytosol)
   Genes: ALAOHMFO_04387

353. isochorismate synthase (ICHORS:2)
   chorismate(2-) → isochorismate(2-)  (cytosol)
   Genes: ALAOHMFO_04608

354. isochorismate synthase (ICHORS:3)
   chorismate(2-) ⇌ isochorismate(2-)  (cytosol)
   Genes: ALAOHMFO_04609

355. Dihydroneopterin monophosphate dephosphorylase (__Ecoli_panGEMs__DNMPPA)
   7,8-dihydroneopterin 3'-phosphate(2-) + H2O → Dihydroneopterin + phosphate  (cytosol)

356. Dihydroneopterin epimerase (__Ecoli_panGEMs__DHNPTE)
   Dihydroneopterin ⇌ 7,8-dihydromonapterin  (cytosol)
   Genes: ALAOHMFO_02299

357. Cyanide sulfurtransferase (__Ecoli_panGEMs__CYANST)
   hydrogen cyanide + Thiosulfate → hydron + sulfite + thiocyanate  (cytosol)
   Genes: ALAOHMFO_02745 or ALAOHMFO_01794 or ALAOHMFO_01616

358. GDP-D-mannose dehydratase (__Ecoli_panGEMs__GMAND)
   GDP-alpha-D-mannose(2-) → Ecoli_panGEMs__gdpofuc_DUP1 + H2O  (cytosol)
   Genes: ALAOHMFO_05166

359. GDP-4-dehydro-6-deoxy-D-mannose epimerase (__Ecoli_panGEMs__GDMANE)
   Ecoli_panGEMs__gdpofuc_DUP1 → GDP-4-dehydro-6-deoxy-alpha-D-mannose(2-)  (cytosol)
   Genes: ALAOHMFO_05167

360. glutaminase (GLUN_1)
   L-glutamine + H2O → L-glutamate(1-) + ammonium  (cytosol)
   Genes: ALAOHMFO_04444 or ALAOHMFO_00257

361. DTDP-4-amino-4,6-dideoxy-D-glucose transaminase (__Ecoli_panGEMs__TDPAGTA)
   dTDP-4-dehydro-6-deoxy-alpha-D-glucose(2-) + L-glutamate(1-) → 2-oxoglutarate(2-) + DTDP-4-amino-4,6-dideoxy-D-galactose  (cytosol)
   Genes: ALAOHMFO_03140

362. L-ascorbate 6-phosphate lactonase (__Ecoli_panGEMs__ASCBPL)
   L-ascorbate-6-phosphate + H2O → 3-dehydro-L-gulonate 6-phosphate + hydron  (cytosol)
   Genes: ALAOHMFO_03687

363. Phosphonate hydrogenase (periplasm) (PPTHpp)
   H2O + hydrogenphosphite → dihydrogen + phosphate  (periplasm)
   Genes: ALAOHMFO_04341

364. Cyanide sulfurtransferase (periplasmic) (__Ecoli_panGEMs__CYANSTpp)
   hydrogen cyanide + Thiosulfate → hydron + sulfite + thiocyanate  (periplasm)
   Genes: ALAOHMFO_00506

365. superoxide dismutase (SPODMpp), EC 1.15.1.1
   2 hydron + 2 superoxide → hydrogen peroxide + dioxygen  (periplasm)
   Genes: ALAOHMFO_00156

366. Core oligosaccharide lipid A:hexadecanoate transferase (n-C16:0) (extracellular membrane) (__Ecoli_panGEMs__LIPAHT2ex)
   Core oligosaccharide lipid A + hydron + hexadecanoate → H2O + Hepta-acylated core oligosaccharide lipid A (E. coli)  (extracellular space)
   Genes: ALAOHMFO_04639

367. Lipid A:hexadecanoate transferase (n-C16:0) (extracellular membrane) (__Ecoli_panGEMs__LIPAHTex)
   hydron + hexadecanoate + (Kdo)2-lipid A(6-) (E. coli) → H2O + Hepta-acylated KDO(2)-lipid (A)  (extracellular space)
   Genes: ALAOHMFO_04639

368. Enterobacterial common antigen polymerase (periplasm) (__Ecoli_panGEMs__ECAP1pp)
   2 alpha-D-FucNAc4-(1->4)-beta-D-ManNAcA-(1->4)-D-GlcNAc-undecaprenyl diphosphate(3-) → (enterobacterial common antigen)x2 undecaprenyl-diphosphate + hydron + ditrans,polycis-undecaprenyl diphosphate(3-)  (periplasm)
   Genes: ALAOHMFO_03134 and ALAOHMFO_03143

369. Enterobacterial common antigen polymerase (periplasm) (__Ecoli_panGEMs__ECAP2pp)
   (enterobacterial common antigen)x2 undecaprenyl-diphosphate + alpha-D-FucNAc4-(1->4)-beta-D-ManNAcA-(1->4)-D-GlcNAc-undecaprenyl diphosphate(3-) → (enterobacterial common antigen)x3 undecaprenyl-diphosphate + hydron + ditrans,polycis-undecaprenyl diphosphate(3-)  (periplasm)
   Genes: ALAOHMFO_03134 and ALAOHMFO_03143

370. Enterobacterial common antigen polymerase (periplasm) (__Ecoli_panGEMs__ECAP3pp)
   (enterobacterial common antigen)x3 undecaprenyl-diphosphate + alpha-D-FucNAc4-(1->4)-beta-D-ManNAcA-(1->4)-D-GlcNAc-undecaprenyl diphosphate(3-) → (enterobacterial common antigen)x4 undecaprenyl-diphosphate + hydron + ditrans,polycis-undecaprenyl diphosphate(3-)  (periplasm)
   Genes: ALAOHMFO_03134 and ALAOHMFO_03143

371. Enterobacterial common antigen (x4) O-antigen ligase (periplasm) (__Ecoli_panGEMs__ECA4OALpp)
   Core oligosaccharide lipid A + (enterobacterial common antigen)x4 undecaprenyl-diphosphate → (enterobacterial common antigen)x4 core oligosaccharide lipid A + hydron + ditrans,polycis-undecaprenyl diphosphate(3-)  (periplasm)
   Genes: GAP

372. Lipid A core kinase (periplasm) (__Ecoli_panGEMs__COLIPAKpp)
   Core oligosaccharide lipid A + ditrans,polycis-undecaprenyl diphosphate(3-) → Core oligosaccharide lipid A diphosphate + ditrans,polycis-undecaprenyl phosphate(2-)  (periplasm)
   Genes: ALAOHMFO_01166

373. Fe(III)hydroxamate reductase (__Ecoli_panGEMs__FE3HOXR3)
   2 Fe(III)hydroxamate + 1,5-dihydroriboflavin → 2 iron(2+) + 2 Fe(III)hydoxamate, unloaded + 2 hydron + riboflavin  (cytosol)

374. Fe-enterobactin reduction (Fe(III)-unloading) (__Ecoli_panGEMs__FEENTERR3)
   2 Fe-enterobactin + 1,5-dihydroriboflavin → 2 enterobactin + 2 iron(2+) + 2 hydron + riboflavin  (cytosol)

375. 4-amino-4-deoxy-L-arabinotransferase (LPS lipid A modification, periplasmic face of membrane)) (__Ecoli_panGEMs__LA4NTpp)
   Core oligosaccharide lipid A + Undecaprenyl phosphate-4-amino-4-deoxy-L-arabinose → 4-Amino-4-deoxy-L-arabinose modified core oligosaccharide lipid A + ditrans,polycis-undecaprenyl phosphate(2-)  (periplasm)
   Genes: ALAOHMFO_01245

376. N-Acetyl-D-glucosamine(anhydrous)N-Acetylmuramyl-tetrapeptide amidase (__Ecoli_panGEMs__AGM4PA)
   N-Acetyl-D-glucosamine(anhydrous)N-Acetylmuramyl-tetrapeptide + H2O → L-alanine-D-glutamate-meso-2,6-diaminoheptanedioate-D-alanine + N-Acetyl-D-glucosamine(anhydrous)N-Acetylmuramic acid  (cytosol)
   Genes: ALAOHMFO_04052

377. Tetrapeptide L,D-carboxypeptidase (__Ecoli_panGEMs__4PCP)
   L-alanine-D-glutamate-meso-2,6-diaminoheptanedioate-D-alanine + H2O → L-alanine-D-glutamate-meso-2,6-diaminoheptanedioate + D-alanine  (cytosol)
   Genes: ALAOHMFO_00684

378. L-alanyl-gamma-D-glutamyl-meso-diaminopimelate hydrolase (__Ecoli_panGEMs__LADGMDH)
   L-alanine-D-glutamate-meso-2,6-diaminoheptanedioate + H2O → meso-2,6-diaminopimelic acid dizwitterion + L-alanyl-D-glutamate(1-)  (cytosol)
   Genes: ALAOHMFO_00488

379. UDP-N-acetylmuramate:L-alanyl-gamma-D-glutamyl-meso-diaminopimelate ligase (__Ecoli_panGEMs__UM3PL)
   L-alanine-D-glutamate-meso-2,6-diaminoheptanedioate + ATP(4-) + UDP-N-acetyl-alpha-D-muramate(3-) → ADP(3-) + hydron + phosphate + UDP-N-acetyl-alpha-D-muramoyl-L-alanyl-D-gamma-glutamyl-meso-2,6-diaminoheptanedioate(4-)  (cytosol)
   Genes: ALAOHMFO_03734

380. D-Amino acid dehydrogenase (__Ecoli_panGEMs__DAAD)
   D-alanine + FAD + H2O → FADH2(2-) + ammonium + pyruvate  (cytosol)
   Genes: ALAOHMFO_00688

381. UDP-N-acetylmuramate:L-alanyl-gamma-D-glutamyl-meso-diaminopimelate-D-alanine ligase (__Ecoli_panGEMs__UM4PL)
   L-alanine-D-glutamate-meso-2,6-diaminoheptanedioate-D-alanine + ATP(4-) + UDP-N-acetyl-alpha-D-muramate(3-) → ADP(3-) + hydron + phosphate + UDP-N-acetylmuramoyl-L-alanyl-D-gamma-glutamyl-meso-2,6-diaminopimelate-D-alanine  (cytosol)
   Genes: ALAOHMFO_03734

382. UDP-N-acetylmuramoyl-L-alanyl-D-gamma-glutamyl-meso-2,6-diaminopimelate-D-alanine L,D-carboxypeptidase (__Ecoli_panGEMs__UM4PCP)
   H2O + UDP-N-acetylmuramoyl-L-alanyl-D-gamma-glutamyl-meso-2,6-diaminopimelate-D-alanine → D-alanine + UDP-N-acetyl-alpha-D-muramoyl-L-alanyl-D-gamma-glutamyl-meso-2,6-diaminoheptanedioate(4-)  (cytosol)
   Genes: ALAOHMFO_00684

383. N-Acetyl-D-glucosamine(anhydrous)N-Acetylmuramyl beta -1,4-N-acetylglucosaminidase (__Ecoli_panGEMs__AGMH)
   N-Acetyl-D-glucosamine(anhydrous)N-Acetylmuramic acid + H2O → N-acetyl-D-glucosamine + 1,6-anhydro-N-acetyl-beta-muramate  (cytosol)
   Genes: ALAOHMFO_00825

384. 2,3-diaminopropionate amonnia lyase (__Ecoli_panGEMs__DAPAL)
   2,3-diaminopropionate + H2O → 2 ammonium + pyruvate  (cytosol)
   Genes: ALAOHMFO_02020

385. Aerobactin reductase (__Ecoli_panGEMs__ARBTNR3)
   2 Aerobactin + 1,5-dihydroriboflavin → 2 aerobactinate(3-) + 2 iron(2+) + 2 hydron + riboflavin  (cytosol)

386. Ferroxamine reductase (__Ecoli_panGEMs__FEOXAMR3)
   2 Generic ferrioxamine-Fe-III + 1,5-dihydroriboflavin → 2 iron(2+) + 2 Ferroxamine minus Fe(3) + 2 hydron + riboflavin  (cytosol)
   Genes: ALAOHMFO_03851

387. Ferrichrome reductase (__Ecoli_panGEMs__FECRMR3)
   2 Ferrichrome + 1,5-dihydroriboflavin → 2 iron(2+) + 2 Ferrichrome minus Fe(III) + 2 hydron + riboflavin  (cytosol)

388. Coprogen(Fe(III)) reductase (__Ecoli_panGEMs__CPGNR3)
   2 Coprogen + 1,5-dihydroriboflavin → 2 Coprogen unloaded (no Fe(III)) + 2 iron(2+) + 2 hydron + riboflavin  (cytosol)

389. Alpha-amylase (__Ecoli_panGEMs__AAMYL)
   1,4-alpha-D-glucan → Maltohexaose  (cytosol)
   Genes: ALAOHMFO_05355

390. Alpha-amylase (periplasm) (__Ecoli_panGEMs__AAMYLpp)
   1,4-alpha-D-glucan → Maltohexaose  (periplasm)
   Genes: ALAOHMFO_02905

391. N-Acetyl-D-glucosamine(anhydrous)N-Acetylmuramyl-tetrapeptide L,D-carboxypeptidase (__Ecoli_panGEMs__AGM4PCP)
   N-Acetyl-D-glucosamine(anhydrous)N-Acetylmuramyl-tetrapeptide + H2O → D-alanine + N-Acetyl-D-glucosamine(anhydrous)N-Acetylmuramyl-tripeptide  (cytosol)
   Genes: ALAOHMFO_00684

392. N-Acetyl-D-glucosamine(anhydrous)N-Acetylmuramyl-tripeptide amidase (__Ecoli_panGEMs__AGM3PA)
   N-Acetyl-D-glucosamine(anhydrous)N-Acetylmuramyl-tripeptide + H2O → L-alanine-D-glutamate-meso-2,6-diaminoheptanedioate + N-Acetyl-D-glucosamine(anhydrous)N-Acetylmuramic acid  (cytosol)
   Genes: ALAOHMFO_04052

393. N-Acetyl-D-glucosamine(anhydrous)N-Acetylmuramyl-tripeptide beta -1,4-N-acetylglucosaminidase (__Ecoli_panGEMs__AGM3PH)
   N-Acetyl-D-glucosamine(anhydrous)N-Acetylmuramyl-tripeptide + H2O → N-acetyl-D-glucosamine + 1,6-anhydrous-N-Acetylmuramyl-tripeptide  (cytosol)
   Genes: ALAOHMFO_00825

394. Anhydrous-N-Acetylmuramyl-tripeptide amidase (__Ecoli_panGEMs__AM3PA)
   1,6-anhydrous-N-Acetylmuramyl-tripeptide + H2O → L-alanine-D-glutamate-meso-2,6-diaminoheptanedioate + 1,6-anhydro-N-acetyl-beta-muramate  (cytosol)
   Genes: ALAOHMFO_04052

395. Selenophosphate synthase (__Ecoli_panGEMs__SELNPS)
   ATP(4-) + H2O + selanide → adenosine 5'-monophosphate(2-) + phosphate + Selenophosphate  (cytosol)
   Genes: ALAOHMFO_00031

396. selenophosphate:O-phospho-L-seryl-tRNASec selenium transferase (__Ecoli_panGEMs__R08224)
   Ecoli_panGEMs__C16638 + H2O + Selenophosphate → 2 phosphate + Ecoli_panGEMs__sectrna  (cytosol)
   Genes: ALAOHMFO_02930

397. Undecaprenyl phosphate-L-Ara4FN transferase (__Ecoli_panGEMs__UPLA4FNT)
   ditrans,polycis-undecaprenyl phosphate(2-) + UDP-4-deoxy-4-formamido-beta-L-arabinopyranose(2-) → Undecaprenyl phosphate-4-amino-4-formyl-L-arabinose + UDP(3-)  (cytosol)
   Genes: ALAOHMFO_01242

398. Undecaprenyl phosphate-L-Ara4FN formylase (__Ecoli_panGEMs__UPLA4FNF)
   H2O + Undecaprenyl phosphate-4-amino-4-formyl-L-arabinose → formate + Undecaprenyl phosphate-4-amino-4-deoxy-L-arabinose  (cytosol)
   Genes: ALAOHMFO_01244

399. Heptosyltransferase II (LPS core synthesis) (__Ecoli_panGEMs__HEPT2)
   ADP-L-glycero-beta-D-manno-heptose(2-) + heptosyl-(KDO)2-lipid A(6-) → ADP(3-) + hydron + Heptosyl-heptosyl-kdo2-lipidA  (cytosol)
   Genes: ALAOHMFO_02965

400. LPS heptose kinase I (LPS core synthesis) (__Ecoli_panGEMs__HEPK1)
   ATP(4-) + Heptosyl-heptosyl-kdo2-lipidA → ADP(3-) + hydron + Phospho-heptosyl-heptosyl-kdo2-lipidA  (cytosol)
   Genes: ALAOHMFO_02972

401. Heptosyltransferase III (LPS core synthesis) (__Ecoli_panGEMs__HEPT3)
   ADP-L-glycero-beta-D-manno-heptose(2-) + Phospho-heptosyl-heptosyl-kdo2-lipidA → ADP(3-) + hydron + Heptosyl-phospho-heptosyl-heptosyl-kdo2-lipidA  (cytosol)
   Genes: ALAOHMFO_02974

402. LPS heptose kinase II (LPS core synthesis) (__Ecoli_panGEMs__HEPK2)
   ATP(4-) + Heptosyl-phospho-heptosyl-heptosyl-kdo2-lipidA → ADP(3-) + hydron + Phospho-heptosyl-phospho-heptosyl-heptosyl-kdo2-lipidA  (cytosol)
   Genes: GAP

403. 3-deoxy-D-manno-octulosonic acid transferase III (LPS core biosynthesis) (__Ecoli_panGEMs__MOAT3C)
   CMP-3-deoxy-beta-D-manno-octulosonate(2-) + Phospho-heptosyl-phospho-heptosyl-heptosyl-kdo2-lipidA → cytidine 5'-monophosphate(2-) + hydron + Kdo-phospho-heptosyl-phospho-heptosyl-heptosyl-kdo2-lipidA  (cytosol)
   Genes: GAP

404. Rhamnosyltransferase I (LPS core biosynthesis) (__Ecoli_panGEMs__RHAT1)
   dTDP-6-deoxy-beta-L-mannose(2-) + Kdo-phospho-heptosyl-phospho-heptosyl-heptosyl-kdo2-lipidA → dTDP(3-) + hydron + Inner core oligosaccharide lipid A (E coli)  (cytosol)
   Genes: GAP

405. Glucosyltransferase I (LPS core synthesis) (__Ecoli_panGEMs__GLCTR1)
   Inner core oligosaccharide lipid A (E coli) + UDP-alpha-D-glucose(2-) → Glucosyl-inner core oligosaccharide lipid A + hydron + UDP(3-)  (cytosol)
   Genes: ALAOHMFO_02973

406. Galactosyltransferase I (LPS core synthesis) (__Ecoli_panGEMs__GALT1)
   Glucosyl-inner core oligosaccharide lipid A + UDP-alpha-D-glucose(2-) → Galactosyl-glucosyl-inner core oligosaccharide lipid A + hydron + UDP(3-)  (cytosol)
   Genes: GAP

407. Glucosyltransferase II (LPS core synthesis) (__Ecoli_panGEMs__GLCTR2)
   Galactosyl-glucosyl-inner core oligosaccharide lipid A + UDP-alpha-D-glucose(2-) → Glucosyl-galactosyl-glucosyl-inner core oligosaccharide lipid A + hydron + UDP(3-)  (cytosol)
   Genes: GAP

408. Glucosyltransferase III (LPS core synthesis) (__Ecoli_panGEMs__GLCTR3)
   Glucosyl-galactosyl-glucosyl-inner core oligosaccharide lipid A + UDP-alpha-D-glucose(2-) → Glucosyl-glucosyl-galactosyl-glucosyl-inner core oligosaccharide lipid A + hydron + UDP(3-)  (cytosol)
   Genes: GAP

409. Heptosyltransferase IV (LPS core synthesis) (__Ecoli_panGEMs__HEPT4)
   ADP-L-glycero-beta-D-manno-heptose(2-) + Glucosyl-glucosyl-galactosyl-glucosyl-inner core oligosaccharide lipid A → ADP(3-) + Core oligosaccharide lipid A + hydron  (cytosol)
   Genes: GAP

410. ATP maintenance requirement (ATPM:2)
   ATP(4-) + H2O → ADP(3-) + hydron + phosphate  (cytosol)
   Genes: ALAOHMFO_04666 or ALAOHMFO_03656

411. Phosphoribosylaminoimidazole synthase (__Ecoli_panGEMs__PRAIS)
   ATP(4-) + 2-formamido-N(1)-(5-O-phosphonato-beta-D-ribosyl)acetamidine → ADP(3-) + 5-amino-1-(5-phospho-D-ribosyl)imidazole + 2 hydron + phosphate  (cytosol)
   Genes: ALAOHMFO_01592

412. Phosphoribosylaminoimidazole carboxylase (__Ecoli_panGEMs__AIRC2)
   5-amino-1-(5-phospho-D-ribosyl)imidazole + ATP(4-) + hydrogencarbonate → 5-carboxylatoamino-1-(5-O-phosphonato-D-ribosyl)imidazole(3-) + ADP(3-) + hydron + phosphate  (cytosol)
   Genes: ALAOHMFO_04484

413. Phospholipase A1 (phosphatidylethanolamine, n-C14:0) (periplasm) (__Ecoli_panGEMs__PLIPA1E140pp)
   H2O + Phosphatidylethanolamine (ditetradecanoyl, n-C14:0) → PE(0:0/14:0) + hydron + tetradecanoate  (periplasm)
   Genes: ALAOHMFO_03178

414. Phospholipase A1 (phosphatidylethanolamine, n-C16:1) (periplasm) (__Ecoli_panGEMs__PLIPA1E161pp)
   H2O + Phosphatidylethanolamine (dihexadec-9enoyl, n-C16:1) → 2-Acyl-sn-glycero-3-phosphoethanolamine (n-C16:1) + hydron + palmitoleate  (periplasm)
   Genes: ALAOHMFO_03178

415. Lysophospholipase L2 (2-acylglycerophosphoglycerol, n-C16:1) (__Ecoli_panGEMs__LPLIPAL2G161)
   2-Acyl-sn-glycero-3-phosphoglycerol (n-C16:1) + H2O → sn-glycero-3-phosphoglycerol(1-) + hydron + palmitoleate  (cytosol)
   Genes: ALAOHMFO_03182

416. Lysophospholipase L2 (2-acylglycerophosphoglycerol, n-C18:1) (__Ecoli_panGEMs__LPLIPAL2G181)
   2-Acyl-sn-glycero-3-phosphoglycerol (n-C18:1) + H2O → sn-glycero-3-phosphoglycerol(1-) + hydron + oleate  (cytosol)
   Genes: ALAOHMFO_03182

417. Lysophospholipase L2 (2-acylglycerophosphoethanolamine, n-C14:1) (__Ecoli_panGEMs__LPLIPAL2E141)
   2-Acyl-sn-glycero-3-phosphoethanolamine (n-C14:1) + H2O → glycerophosphatidylethanolamine + hydron + myristoleate  (cytosol)
   Genes: ALAOHMFO_03182

418. Lysophospholipase L2 (2-acylglycerophosphoethanolamine, n-C16:1) (__Ecoli_panGEMs__LPLIPAL2E161)
   2-Acyl-sn-glycero-3-phosphoethanolamine (n-C16:1) + H2O → glycerophosphatidylethanolamine + hydron + palmitoleate  (cytosol)
   Genes: ALAOHMFO_03182

419. Lysophospholipase L2 (2-acylglycerophosphoethanolamine, n-C18:1) (__Ecoli_panGEMs__LPLIPAL2E181)
   2-Acyl-sn-glycero-3-phosphoethanolamine (n-C18:1) + H2O → glycerophosphatidylethanolamine + hydron + oleate  (cytosol)
   Genes: ALAOHMFO_03182

420. Lysophospholipase L2 (2-acylglycerophosphoglycerol, n-C18:0) (__Ecoli_panGEMs__LPLIPAL2G180)
   2-Acyl-sn-glycero-3-phosphoglycerol (n-C18:0) + H2O → sn-glycero-3-phosphoglycerol(1-) + hydron + octadecanoate  (cytosol)
   Genes: ALAOHMFO_03182

421. Lysophospholipase L2 (2-acylglycerophosphoglycerol, n-C14:1) (__Ecoli_panGEMs__LPLIPAL2G141)
   2-Acyl-sn-glycero-3-phosphoglycerol (n-C14:1) + H2O → sn-glycero-3-phosphoglycerol(1-) + hydron + myristoleate  (cytosol)
   Genes: ALAOHMFO_03182

422. Phospholipase A1 (phosphatidylethanolamine, n-C12:0) (periplasm) (__Ecoli_panGEMs__PLIPA1E120pp)
   H2O + Phosphatidylethanolamine (didodecanoyl, n-C12:0) → 2-Acyl-sn-glycero-3-phosphoethanolamine (n-C12:0) + dodecanoate + hydron  (periplasm)
   Genes: ALAOHMFO_03178

423. Apolipoprotein N-acyltransferase (phosphatidylethanolamine, periplasm) (__Ecoli_panGEMs__ALPATE160pp)
   Applipoprotein + 1,2-dihexadecanoyl-sn-glycero-3-phosphoethanolamine zwitterion → 2-hexadecanoyl-sn-glycero-3-phosphoethanolamine zwitterion + Lipoprotein  (periplasm)
   Genes: ALAOHMFO_00124 and ALAOHMFO_04673

424. Phospholipase A1 (phosphatidylethanolamine, n-C18:1) (periplasm) (__Ecoli_panGEMs__PLIPA1E181pp)
   H2O + Phosphatidylethanolamine (dioctadec-11-enoyl, n-C18:1) → 2-Acyl-sn-glycero-3-phosphoethanolamine (n-C18:1) + hydron + oleate  (periplasm)
   Genes: ALAOHMFO_03178

425. Phosphatidylglycerol phosphate phosphatase (periplasm, n-C14:0) (__Ecoli_panGEMs__PGPP140pp)
   H2O + Phosphatidylglycerophosphate (ditetradecanoyl, n-C14:0) → Phosphatidylglycerol (ditetradecanoyl, n-C14:0) + phosphate  (periplasm)
   Genes: ALAOHMFO_04374 or ALAOHMFO_00537

426. Phospholipase A1 (phosphatidylglycerol, n-C14:0) (periplasm) (__Ecoli_panGEMs__PLIPA1G140pp)
   H2O + Phosphatidylglycerol (ditetradecanoyl, n-C14:0) → 2-Acyl-sn-glycero-3-phosphoglycerol (n-C14:0) + hydron + tetradecanoate  (periplasm)
   Genes: ALAOHMFO_03178

427. Phospholipase A2 (phosphatidylglycerol, n-C14:0) (periplasm) (__Ecoli_panGEMs__PLIPA2G140pp)
   H2O + Phosphatidylglycerol (ditetradecanoyl, n-C14:0) → 1-tetradecanoyl-sn-glycero-3-phospho-(1'-sn-glycerol)(1-) + hydron + tetradecanoate  (periplasm)
   Genes: ALAOHMFO_03178

428. Cardiolipin synthase (periplasmic, n-C14:0) (__Ecoli_panGEMs__CLPNS140pp)
   2 Phosphatidylglycerol (ditetradecanoyl, n-C14:0) ⇌ Cardiolipin (tetratetradecanoyl, n-C14:0) + glycerol  (periplasm)
   Genes: ALAOHMFO_00620 or ALAOHMFO_04802

429. Cardiolipin hydrolase (periplasm, n-C14:0) (__Ecoli_panGEMs__CLPNH140pp)
   Cardiolipin (tetratetradecanoyl, n-C14:0) + H2O → hydron + 1,2-dimyrsitoylphosphatidate(2-) + Phosphatidylglycerol (ditetradecanoyl, n-C14:0)  (periplasm)

430. Phospholipase A2 (phosphatidate, n-C14:0) (periplasm) (__Ecoli_panGEMs__PLIPA2A140pp)
   H2O + 1,2-dimyrsitoylphosphatidate(2-) → 1-tetradecanoyl-sn-glycerol 3-phosphate + hydron + tetradecanoate  (periplasm)
   Genes: ALAOHMFO_03178

431. Lysophospholipase L1 (2-acylglycerophosphotidate, n-C14:0) (periplasm) (__Ecoli_panGEMs__LPLIPAL1A140pp)
   1-tetradecanoyl-sn-glycerol 3-phosphate + H2O → sn-glycerol 3-phosphate(2-) + hydron + tetradecanoate  (periplasm)
   Genes: ALAOHMFO_04453

432. Phospholipase A1 (phosphatidate, n-C14:0) (periplasm) (__Ecoli_panGEMs__PLIPA1A140pp)
   H2O + 1,2-dimyrsitoylphosphatidate(2-) → 2-tetradecanoyl-sn-glycerol 3-phosphate + tetradecanoate  (periplasm)
   Genes: ALAOHMFO_03178

433. Cardiolipin synthase (periplasmic, n-C18:0) (__Ecoli_panGEMs__CLPNS180pp)
   2 Phosphatidylglycerol (dioctadecanoyl, n-C18:0) ⇌ Cardiolipin (tetraoctadecanoyl, n-C18:0) + glycerol  (periplasm)
   Genes: ALAOHMFO_00620 or ALAOHMFO_04802

434. Cardiolipin hydrolase (periplasm, n-C18:0) (__Ecoli_panGEMs__CLPNH180pp)
   Cardiolipin (tetraoctadecanoyl, n-C18:0) + H2O → hydron + 1,2-dioctadecanoyl-sn-glycerol 3-phosphate + Phosphatidylglycerol (dioctadecanoyl, n-C18:0)  (periplasm)

435. Phosphatidate phosphatase (periplasmic, n-C18:0) (__Ecoli_panGEMs__PAPA180pp)
   H2O + 1,2-dioctadecanoyl-sn-glycerol 3-phosphate → 1,2-dioctadecanoyl-sn-glycerol + phosphate  (periplasm)
   Genes: ALAOHMFO_00537

436. Phospholipase A2 (phosphatidate, n-C18:0) (periplasm) (__Ecoli_panGEMs__PLIPA2A180pp)
   H2O + 1,2-dioctadecanoyl-sn-glycerol 3-phosphate → 1-stearoyl-sn-glycero-3-phosphate(2-) + hydron + octadecanoate  (periplasm)
   Genes: ALAOHMFO_03178

437. Phospholipase A1 (phosphatidate, n-C18:0) (periplasm) (__Ecoli_panGEMs__PLIPA1A180pp)
   H2O + 1,2-dioctadecanoyl-sn-glycerol 3-phosphate → 2-octadecanoyl-sn-glycerol 3-phosphate + octadecanoate  (periplasm)
   Genes: ALAOHMFO_03178

438. Phospholipase A1 (phosphatidylglycerol, n-C18:0) (periplasm) (__Ecoli_panGEMs__PLIPA1G180pp)
   H2O + Phosphatidylglycerol (dioctadecanoyl, n-C18:0) → 2-Acyl-sn-glycero-3-phosphoglycerol (n-C18:0) + hydron + octadecanoate  (periplasm)
   Genes: ALAOHMFO_03178

439. Phospholipase A2 (phosphatidylglycerol, n-C18:0) (periplasm) (__Ecoli_panGEMs__PLIPA2G180pp)
   H2O + Phosphatidylglycerol (dioctadecanoyl, n-C18:0) → 1-octadecanoyl-sn-glycero-3-phospho-(1'-sn-glycerol)(1-) + hydron + octadecanoate  (periplasm)
   Genes: ALAOHMFO_03178

440. Cardiolipin synthase (periplasmic, n-C18:1) (__Ecoli_panGEMs__CLPNS181pp)
   2 Phosphatidylglycerol (dioctadec-11-enoyl, n-C18:1) ⇌ Cardiolipin (tetraoctadec-11-enoyl, n-C18:1) + glycerol  (periplasm)
   Genes: ALAOHMFO_00620 or ALAOHMFO_04802

441. Cardiolipin hydrolase (periplasm, n-C18:1) (__Ecoli_panGEMs__CLPNH181pp)
   Cardiolipin (tetraoctadec-11-enoyl, n-C18:1) + H2O → hydron + 1,2-dioctadec-11-enoyl-sn-glycerol 3-phosphate + Phosphatidylglycerol (dioctadec-11-enoyl, n-C18:1)  (periplasm)

442. Phospholipase A1 (phosphatidate, n-C18:1) (periplasm) (__Ecoli_panGEMs__PLIPA1A181pp)
   H2O + 1,2-dioctadec-11-enoyl-sn-glycerol 3-phosphate → 2-octadec-11-enoyl-sn-glycerol 3-phosphate + oleate  (periplasm)
   Genes: ALAOHMFO_03178

443. Phospholipase A2 (phosphatidate, n-C18:1) (periplasm) (__Ecoli_panGEMs__PLIPA2A181pp)
   H2O + 1,2-dioctadec-11-enoyl-sn-glycerol 3-phosphate → 1-octadec-11-enoyl-sn-glycerol 3-phosphate + hydron + oleate  (periplasm)
   Genes: ALAOHMFO_03178

444. Lysophospholipase L1 (2-acylglycerophosphotidate, n-C18:1) (periplasm) (__Ecoli_panGEMs__LPLIPAL1A181pp)
   1-octadec-11-enoyl-sn-glycerol 3-phosphate + H2O → sn-glycerol 3-phosphate(2-) + hydron + oleate  (periplasm)
   Genes: ALAOHMFO_04453

445. Phosphatidate phosphatase (periplasmic, n-C18:1) (__Ecoli_panGEMs__PAPA181pp)
   H2O + 1,2-dioctadec-11-enoyl-sn-glycerol 3-phosphate → 1,2-di-[(11Z)-octadecenoyl]glycerol + phosphate  (periplasm)
   Genes: ALAOHMFO_00537

446. Phospholipase A1 (phosphatidylglycerol, n-C18:1) (periplasm) (__Ecoli_panGEMs__PLIPA1G181pp)
   H2O + Phosphatidylglycerol (dioctadec-11-enoyl, n-C18:1) → 2-Acyl-sn-glycero-3-phosphoglycerol (n-C18:1) + hydron + oleate  (periplasm)
   Genes: ALAOHMFO_03178

447. Phospholipase A2 (phosphatidylglycerol, n-C18:1) (periplasm) (__Ecoli_panGEMs__PLIPA2G181pp)
   H2O + Phosphatidylglycerol (dioctadec-11-enoyl, n-C18:1) → 1-Acyl-sn-glycero-3-phosphoglycerol (n-C18:1) + hydron + oleate  (periplasm)
   Genes: ALAOHMFO_03178

448. Lysophospholipase L1 (2-acylglycerophosphoglycerol, n-C18:1) (periplasm) (__Ecoli_panGEMs__LPLIPAL1G181pp)
   1-Acyl-sn-glycero-3-phosphoglycerol (n-C18:1) + H2O → sn-glycero-3-phosphoglycerol(1-) + hydron + oleate  (periplasm)
   Genes: ALAOHMFO_04453

449. Cardiolipin synthase (periplasmic, n-C12:0) (__Ecoli_panGEMs__CLPNS120pp)
   2 Phosphatidylglycerol (didodecanoyl, n-C12:0) ⇌ Cardiolipin (tetradodecanoyl, n-C12:0) + glycerol  (periplasm)
   Genes: ALAOHMFO_04802 or ALAOHMFO_00620

450. Cardiolipin hydrolase (periplasm, n-C12:0) (__Ecoli_panGEMs__CLPNH120pp)
   Cardiolipin (tetradodecanoyl, n-C12:0) + H2O → hydron + 1,2-didodecanoyl-sn-glycerol 3-phosphate + Phosphatidylglycerol (didodecanoyl, n-C12:0)  (periplasm)

451. Phosphatidate phosphatase (periplasmic, n-C12:0) (__Ecoli_panGEMs__PAPA120pp)
   H2O + 1,2-didodecanoyl-sn-glycerol 3-phosphate → 1,2-dilauroyl-sn-glycerol + phosphate  (periplasm)
   Genes: ALAOHMFO_00537

452. Phospholipase A2 (phosphatidate, n-C12:0) (periplasm) (__Ecoli_panGEMs__PLIPA2A120pp)
   H2O + 1,2-didodecanoyl-sn-glycerol 3-phosphate → 1-lauroyl-sn-glycerol 3-phosphate(2-) + dodecanoate + hydron  (periplasm)
   Genes: ALAOHMFO_03178

453. Phospholipase A1 (phosphatidate, n-C12:0) (periplasm) (__Ecoli_panGEMs__PLIPA1A120pp)
   H2O + 1,2-didodecanoyl-sn-glycerol 3-phosphate → 2-dodecanoyl-sn-glycerol 3-phosphate + dodecanoate  (periplasm)
   Genes: ALAOHMFO_03178

454. Phospholipase A1 (phosphatidylglycerol, n-C12:0) (periplasm) (__Ecoli_panGEMs__PLIPA1G120pp)
   H2O + Phosphatidylglycerol (didodecanoyl, n-C12:0) → 2-Acyl-sn-glycero-3-phosphoglycerol (n-C12:0) + dodecanoate + hydron  (periplasm)
   Genes: ALAOHMFO_03178

455. Phospholipase A2 (phosphatidylglycerol, n-C12:0) (periplasm) (__Ecoli_panGEMs__PLIPA2G120pp)
   H2O + Phosphatidylglycerol (didodecanoyl, n-C12:0) → 1-Acyl-sn-glycero-3-phosphoglycerol (n-C12:0) + dodecanoate + hydron  (periplasm)
   Genes: ALAOHMFO_03178

456. Lysophospholipase L1 (2-acylglycerophosphoglycerol, n-C12:0) (periplasm) (__Ecoli_panGEMs__LPLIPAL1G120pp)
   1-Acyl-sn-glycero-3-phosphoglycerol (n-C12:0) + H2O → dodecanoate + sn-glycero-3-phosphoglycerol(1-) + hydron  (periplasm)
   Genes: ALAOHMFO_04453

457. Cardiolipin synthase (periplasmic, n-C16:0) (__Ecoli_panGEMs__CLPNS160pp)
   2 Phosphatidylglycerol (dihexadecanoyl, n-C16:0) ⇌ Cardiolipin (tetrahexadecanoyl, n-C16:0) + glycerol  (periplasm)
   Genes: ALAOHMFO_04802 or ALAOHMFO_00620

458. Cardiolipin hydrolase (periplasm, n-C16:0) (__Ecoli_panGEMs__CLPNH160pp)
   Cardiolipin (tetrahexadecanoyl, n-C16:0) + H2O → hydron + 1,2-dihexadecanoyl-sn-glycerol-3-phosphate(2-) + Phosphatidylglycerol (dihexadecanoyl, n-C16:0)  (periplasm)

459. Apolipoprotein N-acyltransferase (phosphatidylglycerol, periplasm) (__Ecoli_panGEMs__ALPATG160pp)
   Applipoprotein + Phosphatidylglycerol (dihexadecanoyl, n-C16:0) → 2-Acyl-sn-glycero-3-phosphoglycerol (n-C16:0) + Lipoprotein  (periplasm)
   Genes: ALAOHMFO_00124 and ALAOHMFO_04673

460. Phospholipase A2 (phosphatidylglycerol, n-C16:0) (periplasm) (__Ecoli_panGEMs__PLIPA2G160pp)
   H2O + Phosphatidylglycerol (dihexadecanoyl, n-C16:0) → 1-hexadecanoyl-sn-glycero-3-phospho-(1'-sn-glycerol)(1-) + hydron + hexadecanoate  (periplasm)
   Genes: ALAOHMFO_03178

461. Phospholipase A1 (phosphatidylglycerol, n-C16:0) (periplasm) (__Ecoli_panGEMs__PLIPA1G160pp)
   H2O + Phosphatidylglycerol (dihexadecanoyl, n-C16:0) → 2-Acyl-sn-glycero-3-phosphoglycerol (n-C16:0) + hydron + hexadecanoate  (periplasm)
   Genes: ALAOHMFO_03178

462. Phospholipase A1 (phosphatidate, n-C16:0) (periplasm) (__Ecoli_panGEMs__PLIPA1A160pp)
   H2O + 1,2-dihexadecanoyl-sn-glycerol-3-phosphate(2-) → 2-hexadecanoyl-sn-glycerol 3-phosphate + hexadecanoate  (periplasm)
   Genes: ALAOHMFO_03178

463. Cardiolipin synthase (periplasmic, n-C16:1) (__Ecoli_panGEMs__CLPNS161pp)
   2 Phosphatidylglycerol (dihexadec-9-enoyl, n-C16:1) ⇌ Cardiolipin (tetrahexadec-9-enoyl, n-C16:1) + glycerol  (periplasm)
   Genes: ALAOHMFO_00620 or ALAOHMFO_04802

464. Cardiolipin hydrolase (periplasm, n-C16:1) (__Ecoli_panGEMs__CLPNH161pp)
   Cardiolipin (tetrahexadec-9-enoyl, n-C16:1) + H2O → hydron + 1,2-dihexadec-9-enoyl-sn-glycerol 3-phosphate + Phosphatidylglycerol (dihexadec-9-enoyl, n-C16:1)  (periplasm)

465. Phosphatidate phosphatase (periplasmic, n-C16:1) (__Ecoli_panGEMs__PAPA161pp)
   H2O + 1,2-dihexadec-9-enoyl-sn-glycerol 3-phosphate → 1,2-di-palmitoleoyl-2-sn-glycerol + phosphate  (periplasm)
   Genes: ALAOHMFO_00537

466. Phospholipase A2 (phosphatidate, n-C16:1) (periplasm) (__Ecoli_panGEMs__PLIPA2A161pp)
   H2O + 1,2-dihexadec-9-enoyl-sn-glycerol 3-phosphate → 1-hexadec-9-enoyl-sn-glycerol 3-phosphate + hydron + palmitoleate  (periplasm)
   Genes: ALAOHMFO_03178

467. Lysophospholipase L1 (2-acylglycerophosphotidate, n-C16:1) (periplasm) (__Ecoli_panGEMs__LPLIPAL1A161pp)
   1-hexadec-9-enoyl-sn-glycerol 3-phosphate + H2O → sn-glycerol 3-phosphate(2-) + hydron + palmitoleate  (periplasm)
   Genes: ALAOHMFO_04453

468. Phospholipase A1 (phosphatidate, n-C16:1) (periplasm) (__Ecoli_panGEMs__PLIPA1A161pp)
   H2O + 1,2-dihexadec-9-enoyl-sn-glycerol 3-phosphate → 2-hexadec-9-enoyl-sn-glycerol 3-phosphate + palmitoleate  (periplasm)
   Genes: ALAOHMFO_03178

469. Phospholipase A1 (phosphatidylglycerol, n-C16:1) (periplasm) (__Ecoli_panGEMs__PLIPA1G161pp)
   H2O + Phosphatidylglycerol (dihexadec-9-enoyl, n-C16:1) → 2-Acyl-sn-glycero-3-phosphoglycerol (n-C16:1) + hydron + palmitoleate  (periplasm)
   Genes: ALAOHMFO_03178

470. Phospholipase A2 (phosphatidylglycerol, n-C16:1) (periplasm) (__Ecoli_panGEMs__PLIPA2G161pp)
   H2O + Phosphatidylglycerol (dihexadec-9-enoyl, n-C16:1) → 1-Acyl-sn-glycero-3-phosphoglycerol (n-C16:1) + hydron + palmitoleate  (periplasm)
   Genes: ALAOHMFO_03178

471. Lysophospholipase L1 (2-acylglycerophosphoglycerol, n-C16:1) (periplasm) (__Ecoli_panGEMs__LPLIPAL1G161pp)
   1-Acyl-sn-glycero-3-phosphoglycerol (n-C16:1) + H2O → sn-glycero-3-phosphoglycerol(1-) + hydron + palmitoleate  (periplasm)
   Genes: ALAOHMFO_04453

472. Cardiolipin synthase (periplasmic, n-C14:1) (__Ecoli_panGEMs__CLPNS141pp)
   2 Phosphatidylglycerol (ditetradec-7-enoyl, n-C14:1) ⇌ Cardiolipin (tetratetradec-7-enoyl, n-C14:1) + glycerol  (periplasm)
   Genes: ALAOHMFO_00620 or ALAOHMFO_04802

473. Cardiolipin hydrolase (periplasm, n-C14:1) (__Ecoli_panGEMs__CLPNH141pp)
   Cardiolipin (tetratetradec-7-enoyl, n-C14:1) + H2O → hydron + 1,2-ditetradec-7-enoyl-sn-glycerol 3-phosphate + Phosphatidylglycerol (ditetradec-7-enoyl, n-C14:1)  (periplasm)

474. Phosphatidate phosphatase (periplasmic, n-C14:1) (__Ecoli_panGEMs__PAPA141pp)
   H2O + 1,2-ditetradec-7-enoyl-sn-glycerol 3-phosphate → 1,2-di-(7Z-tetradecenoyl)-sn-glycerol + phosphate  (periplasm)
   Genes: ALAOHMFO_00537

475. Phospholipase A2 (phosphatidate, n-C14:1) (periplasm) (__Ecoli_panGEMs__PLIPA2A141pp)
   H2O + 1,2-ditetradec-7-enoyl-sn-glycerol 3-phosphate → 1-tetradec-7-enoyl-sn-glycerol 3-phosphate + hydron + myristoleate  (periplasm)
   Genes: ALAOHMFO_03178